# Arginine and proline metabolism - Acidovorax sp. RAC01
KEGG pathway acra00330
Organism: Acidovorax sp. RAC01 (Prokaryotes > Bacteria > Betaproteobacteria > Acidovorax)
Derived from the reference map by orthology, which does not show that the pathway is active here.
Class: Metabolism > Amino acid metabolism

Proline biosynthesis, glutamate => proline (module M00015, complete in this genome):
1. L-Glutamate => L-Glutamyl 5-phosphate. ATP + L-Glutamate <=> ADP + L-Glutamyl 5-phosphate (R00239, EC 2.7.2.11). Catalysed by glutamate 5-kinase: proB (BSY15_685).
2. L-Glutamyl 5-phosphate => L-Glutamate 5-semialdehyde. L-Glutamate 5-semialdehyde + Orthophosphate + NADP+ <=> L-Glutamyl 5-phosphate + NADPH + H+ (R03313, EC 1.2.1.41). Catalysed by glutamate-5-semialdehyde dehydrogenase: proA (BSY15_1143).
3. L-Glutamate 5-semialdehyde <=> (S)-1-Pyrroline-5-carboxylate. L-Glutamate 5-semialdehyde <=> (S)-1-Pyrroline-5-carboxylate + H2O (R03314). Non-enzymatic.
4. (S)-1-Pyrroline-5-carboxylate <=> L-Proline. L-Proline + NADP+ <=> (S)-1-Pyrroline-5-carboxylate + NADPH + H+ (R01251, EC 1.5.1.2). Catalysed by pyrroline-5-carboxylate reductase: proC (BSY15_1045).

Proline degradation, proline => glutamate (module M00970, complete in this genome):
1. L-Proline => (S)-1-Pyrroline-5-carboxylate. L-Proline + Quinone <=> (S)-1-Pyrroline-5-carboxylate + Hydroquinone (R01253, EC 1.5.5.2). Catalysed by RHH-type transcriptional regulator, proline utilization regulon repressor / proline dehydrogenase / delta 1-pyrroline-5-carboxylate dehydrogenase: BSY15_3978.
2. (S)-1-Pyrroline-5-carboxylate <=> L-Glutamate 5-semialdehyde. L-Glutamate 5-semialdehyde <=> (S)-1-Pyrroline-5-carboxylate + H2O (R03314). Non-enzymatic.
3. L-Glutamate 5-semialdehyde => L-Glutamate. L-Glutamate 5-semialdehyde + NADP+ + H2O <=> L-Glutamate + NADPH + H+ (R13148, EC 1.2.1.88). Catalysed by RHH-type transcriptional regulator, proline utilization regulon repressor / proline dehydrogenase / delta 1-pyrroline-5-carboxylate dehydrogenase: BSY15_3978.

Polyamine biosynthesis, arginine => agmatine => putrescine => spermidine (module M00133, partly present):
1. L-Arginine => Agmatine. L-Arginine <=> Agmatine + CO2 (R00566, EC 4.1.1.19). Catalysed by arginine decarboxylase: BSY15_4007.
2. Agmatine => Putrescine. Reaction R01157. No gene is listed for this step.
3. New starting compound: S-Adenosyl-L-methionine => S-Adenosylmethioninamine. S-Adenosyl-L-methionine + H+ <=> S-Adenosylmethioninamine + CO2 (R00178, EC 4.1.1.50). Catalysed by S-adenosylmethionine decarboxylase: BSY15_1188.
4. S-Adenosylmethioninamine + Putrescine => Spermidine. S-Adenosylmethioninamine + Putrescine <=> 5'-Methylthioadenosine + Spermidine (R01920, EC 2.5.1.16). Catalysed by spermidine synthase: BSY15_1354, BSY15_545.

Further reactions:
  N4-Acetylaminobutanal => 4-Acetamidobutanoate. N4-Acetylaminobutanal + NAD+ + H2O <=> 4-Acetamidobutanoate + NADH + H+ (R05050, EC 1.2.1.3). Catalysed by aldehyde dehydrogenase (NAD+): BSY15_2950.
  (S)-1-Pyrroline-5-carboxylate <=> L-Proline. L-Proline + NAD+ <=> (S)-1-Pyrroline-5-carboxylate + NADH + H+ (R01248, EC 1.5.1.2). Catalysed by pyrroline-5-carboxylate reductase: proC.
  L-Arginine => L-Ornithine. L-Arginine + H2O <=> L-Ornithine + Urea (R00551, EC 3.5.3.1). Catalysed by arginase: rocF (BSY15_1147).
  Octopine => L-Arginine. Octopine + H2O + Acceptor <=> L-Arginine + Pyruvate + Reduced acceptor (R12707). Catalysed by octopine oxidase subunit A: BSY15_2485; octopine oxidase subunit B: BSY15_2483.
  4-Aminobutyraldehyde => 4-Aminobutanoate. 4-Aminobutyraldehyde + NADP+ + H2O <=> 4-Aminobutanoate + NADPH + H+ (R01986, EC 1.2.1.3). Catalysed by aldehyde dehydrogenase (NAD+): BSY15_2950.
  4-Aminobutyraldehyde => 4-Aminobutanoate. 4-Aminobutyraldehyde + NAD+ + H2O <=> 4-Aminobutanoate + NADH + H+ (R02549, EC 1.2.1.3). Catalysed by aldehyde dehydrogenase (NAD+): BSY15_2950.
  Creatinine <=> Creatine. Creatinine + H2O <=> Creatine (R01884, EC 3.5.2.10). Catalysed by creatinine amidohydrolase: BSY15_947.
  Creatinine => N-Methylhydantoin. Creatinine + H2O <=> N-Methylhydantoin + Ammonia (R02922, EC 3.5.4.21). Catalysed by cytosine/creatinine deaminase: BSY15_3347.
  L-Glutamate 5-semialdehyde => L-Glutamate. L-Glutamate 5-semialdehyde + NAD+ + H2O <=> L-Glutamate + NADH + H+ (R00245, EC 1.2.1.88). Catalysed by RHH-type transcriptional regulator, proline utilization regulon repressor / proline dehydrogenase / delta 1-pyrroline-5-carboxylate dehydrogenase: BSY15_3978.
  (S)-1-Pyrroline-5-carboxylate => L-Glutamate. (S)-1-Pyrroline-5-carboxylate + NAD+ + 2 H2O <=> L-Glutamate + NADH + H+ (R00707, EC 1.2.1.88). Catalysed by RHH-type transcriptional regulator, proline utilization regulon repressor / proline dehydrogenase / delta 1-pyrroline-5-carboxylate dehydrogenase: BSY15_3978.
  L-Proline => Hydroxyproline. L-Proline + 2-Oxoglutarate + Oxygen <=> Hydroxyproline + Succinate + CO2 (R01252, EC 1.14.11.2). Catalysed by prolyl 4-hydroxylase: BSY15_2583.
  L-1-Pyrroline-3-hydroxy-5-carboxylate => Hydroxyproline. Hydroxyproline + NAD+ <=> L-1-Pyrroline-3-hydroxy-5-carboxylate + NADH + H+ (R03291, EC 1.5.1.2). Catalysed by pyrroline-5-carboxylate reductase: proC.
  L-1-Pyrroline-3-hydroxy-5-carboxylate => Hydroxyproline. Hydroxyproline + NADP+ <=> L-1-Pyrroline-3-hydroxy-5-carboxylate + NADPH + H+ (R03293, EC 1.5.1.2). Catalysed by pyrroline-5-carboxylate reductase: proC.
  L-4-Hydroxyglutamate semialdehyde => L-erythro-4-Hydroxyglutamate. L-erythro-4-Hydroxyglutamate + NADH + H+ <=> L-4-Hydroxyglutamate semialdehyde + NAD+ + H2O (R05051, EC 1.2.1.88). Catalysed by RHH-type transcriptional regulator, proline utilization regulon repressor / proline dehydrogenase / delta 1-pyrroline-5-carboxylate dehydrogenase: BSY15_3978.
  L-1-Pyrroline-3-hydroxy-5-carboxylate => L-erythro-4-Hydroxyglutamate. L-1-Pyrroline-3-hydroxy-5-carboxylate + NAD+ + 2 H2O <=> L-erythro-4-Hydroxyglutamate + NADH + H+ (R04444, EC 1.2.1.88). Catalysed by RHH-type transcriptional regulator, proline utilization regulon repressor / proline dehydrogenase / delta 1-pyrroline-5-carboxylate dehydrogenase: BSY15_3978.
  L-1-Pyrroline-3-hydroxy-5-carboxylate => L-erythro-4-Hydroxyglutamate. L-1-Pyrroline-3-hydroxy-5-carboxylate + NADP+ + 2 H2O <=> L-erythro-4-Hydroxyglutamate + NADPH + H+ (R04445, EC 1.2.1.88). Catalysed by RHH-type transcriptional regulator, proline utilization regulon repressor / proline dehydrogenase / delta 1-pyrroline-5-carboxylate dehydrogenase: BSY15_3978.
  1-Pyrroline-2-carboxylate => L-Proline. L-Proline + NAD+ <=> 1-Pyrroline-2-carboxylate + NADH + H+ (R01246, EC 1.5.1.1). Catalysed by 1-piperideine-2-carboxylate/1-pyrroline-2-carboxylate reductase [NAD(P)H]: BSY15_502.
  1-Pyrroline-2-carboxylate => L-Proline. L-Proline + NADP+ <=> 1-Pyrroline-2-carboxylate + NADPH + H+ (R01249, EC 1.5.1.1). Catalysed by 1-piperideine-2-carboxylate/1-pyrroline-2-carboxylate reductase [NAD(P)H]: BSY15_502.
  L-Ornithine <=> L-Proline. L-Ornithine <=> L-Proline + Ammonia (R00671, EC 4.3.1.12). Catalysed by ornithine cyclodeaminase: BSY15_1884.

Modules complete in this genome:
  Proline biosynthesis, glutamate => proline (M00015)
  Proline degradation, proline => glutamate (M00970)
